Gut microbiome atlas model msp_0321: Biotin metabolism
Organism: [Clostridium] sp. CAG:411 (metagenomic species pangenome msp_0321)
4 reactions.
The model file names no subsystems; reactions are grouped by the subsystem or pathway that their identifiers have in BiGG, VMH, KEGG or MetaCyc, so a group may be only a fragment of its pathway.

- PPi + Biotinyl-5-AMP => ATP + H+ + BIOT in the cytosol. Biotin:CoA ligase (AMP-forming) (EC 6.2.1.11, 6.3.4.9, 6.3.4.10, 6.3.4.11, 6.3.4.15), no gene assigned.
- L-Alanine + H+ + Pimeloyl-CoA => CoA + CO2 + 8-Amino-7-oxononanoate in the cytosol. 6-Carboxyhexanoyl-CoA:L-alanine C-carboxyhexanoyltransferase (EC 2.3.1.47), no gene assigned.
- 7-8-Diaminononanoate + S-Adenosyl-4-methylthio-2-oxobutanoate => S-Adenosyl-L-methionine + 8-Amino-7-oxononanoate in the cytosol. S-Adenosyl-L-methionine:8-amino-7-oxononanoate aminotransferase (EC 2.6.1.62), no gene assigned.
- Biotinyl-5-AMP + Apo-[carboxylase] => AMP + Holo-[carboxylase] in the cytosol. Biotinyl-5'-AMP:apo-[carboxylase] ligase (AMP-forming) (EC 6.3.4.9, 6.3.4.10, 6.3.4.11, 6.3.4.15), no gene assigned.